Organism: Rattus norvegicus
Category: Metabolic

Summary
A triglyceride (TG, triacylglycerol, TAG, or triacylglyceride) is an ester derived from glycerol and three fatty acids. Triglycerides are the main constituents of body fat in humans and other animals, as well as vegetable fat. They are also present in the blood to enable the bidirectional transference of adipose fat and blood glucose from the liver, and are a major component of human skin oils (Wikipedia). De novo biosynthesis of triglycerides is also known as the phosphatidic acid pathway, and it is mainly associated with the liver and adipose tissue. All membrane-localized enzymes are coloured dark green in the image. First, dihydroxyacetone phosphate (or glycerone phosphate) from glycolysis is used by the cytosolic enzyme glycerol-3-phosphate dehydrogenase [NAD(+)] to synthesize sn-glycerol 3-phosphate. Second, the mitochondrial outer membrane enzyme glycerol-3-phosphate acyltransferase esterifies an acyl-group to the sn-1 position of sn-glycerol 3-phosphate to form 1-acyl-sn-glycerol 3-phosphate (lysophosphatidic acid or LPA). The next three steps are localized to the endoplasmic reticulum membrane. The enzyme 1-acyl-sn-glycerol-3-phosphate acyltransferase converts LPA into phosphatidic acid (1,2-diacyl-sn-glycerol 3-phosphate) by esterifying an acyl-group to the sn-2 position of the glycerol backbone. Next, magnesium-dependent phosphatidate phosphatase catalyzes the conversion of phosphatidic acid into diacylglycerol. Last, the enzyme diacylglycerol O-acyltransferase synthesizes triacylglycerol from diacylglycerol and a fatty acyl-CoA.

Reactions
1. NADH + Dihydroxyacetone phosphate + Hydrogen Ion => NAD + Glycerol 3-phosphate; catalyst: Glycerol-3-phosphate dehydrogenase [NAD(+)], cytoplasmic (Gpd1l)
2. Isononadecanoyl-CoA + Glycerol 3-phosphate => Coenzyme A + LPA(i-19:0/0:0); catalyst: Glycerol-3-phosphate acyltransferase 2, mitochondrial (Gpat2)
3. Transport: LPA(i-19:0/0:0) [Mitochondrial Outer Membrane] => LPA(i-19:0/0:0) [Endoplasmic Reticulum Membrane]
4. LPA(i-19:0/0:0) + Isoheneicosanoyl-CoA => Coenzyme A + PA(i-19:0/i-21:0); catalyst: 1-acylglycerol-3-phosphate O-acyltransferase 1
5. PA(i-19:0/i-21:0) + Water => DG(i-19:0/i-21:0/0:0) + Phosphate; catalyst: Lipin 2
6. DG(i-19:0/i-21:0/0:0) + Isooctadecanoyl-CoA => TG(i-19:0/i-21:0/i-18:0) + Coenzyme A; catalyst: Diacylglycerol O-acyltransferase (Dgat1)

Linked pathways
Glycolysis via Dihydroxyacetone phosphate

Proteins
Glycerol-3-phosphate dehydrogenase [NAD(+)] (Gpd1l, D3ZAP9); Glycerol-3-phosphate acyltransferase 2, mitochondrial (Gpat2, D3ZI76); 1-acylglycerol-3-phosphate O-acyltransferase 1; Lipin 2; Diacylglycerol O-acyltransferase 1 (Dgat1, Q9ERM3)

Metabolites
Coenzyme A; DG(i-19:0/i-21:0/0:0); Dihydroxyacetone phosphate; Glycerol 3-phosphate; Hydrogen Ion; Isoheneicosanoyl-CoA; Isononadecanoyl-CoA; Isooctadecanoyl-CoA; LPA(i-19:0/0:0); NAD; NADH; PA(i-19:0/i-21:0); Phosphate; TG(i-19:0/i-21:0/i-18:0); Water

Pathway: De Novo Triacylglycerol Biosynthesis TG(i-19:0/i-21:0/i-18:0) (SMP0107261, PW108302)